Riboflavin metabolism in an organism or community that the file does not name
Subsystem of Model Exported from COBRA Toolbox (emilpaulitz/PCM), a genome-scale metabolic model of an organism or community that the file does not name. It holds 16 reactions and 5 genes.

1. FADH2:NADP+ oxidoreductase (reversible), EC 1.5.1.30, 1.5.1.45
   Nicotinamide adenine dinucleotide phosphate + FADH2 + 0.446751 prot_standard → Nicotinamide adenine dinucleotide phosphate - reduced + FAD; Flavin adenine dinucleotide + H+, proton  (chloroplast)
   Note: Added for modeling purpose. Some way of activating FAD must be present

2. FAD nucleotidohydrolase; 3.6.1.18
   H2O, water + FAD; Flavin adenine dinucleotide + 3.06131e-06 prot_G00494 → Adenosine 5-monophosphate + FMN; Riboflavin-5-phosphate + 2 H+, proton  (chloroplast)
   Genes: ATTaz_0_2G40960

3. FAD synthase; 2.7.7.2
   Adenosine 5-triphosphate + FMN; Riboflavin-5-phosphate + H+, proton + 0.446751 prot_standard → Diphosphate, Pyrophosphate + FAD; Flavin adenine dinucleotide  (chloroplast)

4. FADH2:NADP+ oxidoreductase, EC 1.5.1.30, 1.5.1.45
   Nicotinamide adenine dinucleotide phosphate - reduced + FAD; Flavin adenine dinucleotide + H+, proton + 0.446751 prot_standard → Nicotinamide adenine dinucleotide phosphate + FADH2  (chloroplast)
   Note: Added for modeling purpose. Some way of activating FAD must be present

5. GTP 7,8-8,9-dihydrolase (diphosphate-forming) (reversible), EC 3.5.4.25
   2 Orthophosphate + Formate + H+, proton + 2,5-Diamino-6-(5-phospho-D-ribosylamino)pyrimidin-4(3H)-one + 0.0316512 prot_G01374 → 4 H2O, water + Guanosine triphosphate  (chloroplast)
   Genes: ATTaz_0_5G62630

6. GTP 7,8-8,9-dihydrolase (diphosphate-forming), EC 3.5.4.25
   4 H2O, water + Guanosine triphosphate + 0.0316512 prot_G01374 → 2 Orthophosphate + Formate + H+, proton + 2,5-Diamino-6-(5-phospho-D-ribosylamino)pyrimidin-4(3H)-one  (chloroplast)
   Genes: ATTaz_0_5G62630

7. riboflavin kinase; 2.7.1.26
   Adenosine 5-triphosphate + H+, proton + Riboflavin + 0.446751 prot_standard → Adenosine 5-diphosphate + FMN; Riboflavin-5-phosphate  (chloroplast)

8. aminodioxyphosphoribosylaminopyrimidine reductase; 1.1.1.193
   Nicotinamide adenine dinucleotide phosphate - reduced + H+, proton + 5-Amino-6-(5'-phosphoribosylamino)uracil + 1.75842 prot_G01045 → Nicotinamide adenine dinucleotide phosphate + 5-Amino-6-(5'-phospho-D-ribitylamino)uracil  (chloroplast)
   Genes: ATTaz_0_4G27950

9. 5-amino-6-(5-phospho-D-ribitylamino)uracil phosphohydrolase, EC 3.1.3.104
   H2O, water + 5-Amino-6-(5'-phospho-D-ribitylamino)uracil + 3.51746 prot_G00951 → Orthophosphate + 2 H+, proton + 5-Amino-6-(1-D-ribitylamino)uracil  (chloroplast)
   Genes: ATTaz_0_4G18640

10. diaminohydroxyphosphoribosylaminopyrimidine deaminase; 3.5.4.26
   H2O, water + H+, proton + 2,5-Diamino-6-(5-phospho-D-ribosylamino)pyrimidin-4(3H)-one + 2.66815 prot_G01045 → 5-Amino-6-(5'-phosphoribosylamino)uracil + Ammonia  (chloroplast)
   Genes: ATTaz_0_4G27950

11. lumazine synthase; 2.5.1.78 (reversible)
   2 H2O, water + Orthophosphate + 2 H+, proton + 6,7-Dimethyl-8-(D-ribityl)lumazine + 0.446751 prot_standard → 5-Amino-6-(1-D-ribitylamino)uracil + L-3,4-Dihydroxybutan-2-one 4-phosphate  (chloroplast)

12. lumazine synthase; 2.5.1.78
   5-Amino-6-(1-D-ribitylamino)uracil + L-3,4-Dihydroxybutan-2-one 4-phosphate + 0.446751 prot_standard → 2 H2O, water + Orthophosphate + 2 H+, proton + 6,7-Dimethyl-8-(D-ribityl)lumazine  (chloroplast)

13. 5-amino-6-(5-phospho-D-ribitylamino)uracil phosphohydrolase (reversible), EC 3.1.3.104
   Orthophosphate + 2 H+, proton + 5-Amino-6-(1-D-ribitylamino)uracil + 3.51746 prot_G00951 → H2O, water + 5-Amino-6-(5'-phospho-D-ribitylamino)uracil  (chloroplast)
   Genes: ATTaz_0_4G18640

14. D-ribulose 5-phosphate formate-lyase (L-3,4-dihydroxybutan-2-one 4-phosphate-forming), EC 4.1.99.12
   H+, proton + Ribulose 5-phosphate + 1.95333 prot_G01374 → Formate + L-3,4-Dihydroxybutan-2-one 4-phosphate  (chloroplast)
   Genes: ATTaz_0_5G62630

15. riboflavin synthase; 2.5.1.9
   2 6,7-Dimethyl-8-(D-ribityl)lumazine + 249.681 prot_G00470 → Riboflavin + 5-Amino-6-(1-D-ribitylamino)uracil  (chloroplast)
   Genes: ATTaz_0_2G20580

16. riboflavin transporter
   Riboflavin [chloroplast] → Riboflavin [cytosol]
   Note: Riboflavin produced in chloroplasts and metabolized in plastid, cytosol, mitochondrion according to Sandoval et al 2008 ( 10.1074/jbc.M803416200 )